One subsystem of Glutamicibacter_sp_S15_bc15_testmultiplegenomes (TheMEMOLab/SalmonMicrobialGenomeAtlas_SMGA), a genome-scale metabolic model of an organism or community that the file does not name: 13 reactions and 13 genes.
The model file names no subsystems; reactions are grouped by the subsystem or pathway that their identifiers have in BiGG, VMH, KEGG or MetaCyc, so a group may be only a fragment of its pathway.

1. N Succinyl LL 2 6 diaminoheptanedioate amidohydrolase, EC 3.5.1.18
   H2O + N-Succinyl-LL-2,6-diaminoheptanedioate <=> Succinate + LL-2,6-Diaminoheptanedioate  (cytosol)
   Genes: Glutamicibacter_sp._S15_bc15__testmultiplegenomes.RAST.CDS.2026 or Glutamicibacter_sp._S15_bc15__testmultiplegenomes.RAST.CDS.3064

2. LL 2 6 Diaminoheptanedioate 2 epimerase, EC 5.1.1.7
   LL-2,6-Diaminoheptanedioate <=> 26dap_M  (cytosol)
   Genes: Glutamicibacter_sp._S15_bc15__testmultiplegenomes.RAST.CDS.1758

3. meso 2 6 diaminoheptanedioate carboxy lyase L lysine forming, EC 4.1.1.20
   H+ + 26dap_M => CO2 + L-Lysine  (cytosol)
   Genes: Glutamicibacter_sp._S15_bc15__testmultiplegenomes.RAST.CDS.1927

4. meso 2 6 diaminoheptanedioate NADP plus oxidoreductase deaminating, EC 1.4.1.16
   H2O + NADP+ + 26dap_M <=> H+ + Ammonium + NADPH + l2a6o  (cytosol)
   Genes: Glutamicibacter_sp._S15_bc15__testmultiplegenomes.RAST.CDS.653

5. R04336, EC 3.5.99.-
   l2a6o => H2O + H+ + 2,3,4,5-Tetrahydrodipicolinate  (cytosol)
   Genes: unknown gene

6. 2 3 4 5 Tetrahydrodipicolinate NADP plus oxidoreductase, EC 1.3.1.26
   NADP+ + 2,3,4,5-Tetrahydrodipicolinate <=> H+ + NADPH + 2,3-Dihydrodipicolinate  (cytosol)
   Genes: Glutamicibacter_sp._S15_bc15__testmultiplegenomes.RAST.CDS.1727

7. 2 3 4 5 tetrahydrodipicolinate NAD plus 4 oxidoreductase, EC 1.17.1.8
   H2O + NAD+ + 2,3,4,5-Tetrahydrodipicolinate <=> H+ + NADH + 2,3-Dihydrodipicolinate  (cytosol)
   Genes: Glutamicibacter_sp._S15_bc15__testmultiplegenomes.RAST.CDS.1727

8. 2 3 4 5 tetrahydrodipicolinate NADP plus 4 oxidoreductase
   H2O + NADP+ + 2,3,4,5-Tetrahydrodipicolinate <=> H+ + NADPH + 2,3-Dihydrodipicolinate  (cytosol)
   Genes: Glutamicibacter_sp._S15_bc15__testmultiplegenomes.RAST.CDS.1727

9. L aspartate 4 semialdehyde hydro lyase adding pyruvate and cyclizing 2S 4S 4 hydroxy 2 3 4 5 tetrahydrodipicolinate forming, EC 4.3.3.7
   Pyruvate + L-Aspartate 4-semialdehyde <=> H2O + H+ + 2,3-Dihydrodipicolinate  (cytosol)
   Genes: (Glutamicibacter_sp._S15_bc15__testmultiplegenomes.RAST.CDS.2348 or Glutamicibacter_sp._S15_bc15__testmultiplegenomes.RAST.CDS.1730 or Glutamicibacter_sp._S15_bc15__testmultiplegenomes.RAST.CDS.2349) or Glutamicibacter_sp._S15_bc15__testmultiplegenomes.RAST.CDS.2358

10. Succinyl CoA 2 3 4 5 tetrahydropyridine 2 6 dicarboxylate N succinyltransferase, EC 2.3.1.117
   H2O + Succinyl-CoA + 2,3,4,5-Tetrahydrodipicolinate => CoA + N-Succinyl-2-L-amino-6-oxoheptanedioate  (cytosol)
   Genes: Glutamicibacter_sp._S15_bc15__testmultiplegenomes.RAST.CDS.3065

11. N Succinyl L 2 6 diaminoheptanedioate 2 oxoglutarate amino transferase, EC 2.6.1.17
   2-Oxoglutarate + N-Succinyl-LL-2,6-diaminoheptanedioate <=> L-Glutamate + N-Succinyl-2-L-amino-6-oxoheptanedioate  (cytosol)
   Genes: Glutamicibacter_sp._S15_bc15__testmultiplegenomes.RAST.CDS.3068

12. UDP N acetylmuramoyl L alanyl D glutamate L meso 2 6 diaminoheptanedioate gamma ligase ADP forming, EC 6.3.2.13
   ATP + 26dap_M + UDP-N-acetylmuramoyl-L-alanyl-D-glutamate => H+ + ADP + Phosphate + UDP-N-acetylmuramoyl-L-alanyl-D-gamma-glutamyl-meso-2,6-diaminopimelate  (cytosol)
   Genes: unknown gene

13. UDP N acetylmuramoyl L alanyl D glutamyl meso 2 6 diaminoheptanedioate D alanyl D alanine ligaseADP forming, EC 6.3.2.10, 6.3.2.15
   ATP + D-Alanyl-D-alanine + UDP-N-acetylmuramoyl-L-alanyl-D-gamma-glutamyl-meso-2,6-diaminopimelate => H+ + ADP + Phosphate + UDP-N-acetylmuramoyl-L-alanyl-D-glutamyl-meso-2,6-diaminopimeloyl-D-alanyl-D-alanine  (cytosol)
   Genes: Glutamicibacter_sp._S15_bc15__testmultiplegenomes.RAST.CDS.2956

Genes: Glutamicibacter_sp._S15_bc15__testmultiplegenomes.RAST.CDS.1927, Glutamicibacter_sp._S15_bc15__testmultiplegenomes.RAST.CDS.2026, Glutamicibacter_sp._S15_bc15__testmultiplegenomes.RAST.CDS.3064, Glutamicibacter_sp._S15_bc15__testmultiplegenomes.RAST.CDS.1758, Glutamicibacter_sp._S15_bc15__testmultiplegenomes.RAST.CDS.653, Glutamicibacter_sp._S15_bc15__testmultiplegenomes.RAST.CDS.1727, Glutamicibacter_sp._S15_bc15__testmultiplegenomes.RAST.CDS.3065, Glutamicibacter_sp._S15_bc15__testmultiplegenomes.RAST.CDS.3068, Glutamicibacter_sp._S15_bc15__testmultiplegenomes.RAST.CDS.2956, Glutamicibacter_sp._S15_bc15__testmultiplegenomes.RAST.CDS.2348, Glutamicibacter_sp._S15_bc15__testmultiplegenomes.RAST.CDS.1730, Glutamicibacter_sp._S15_bc15__testmultiplegenomes.RAST.CDS.2349, Glutamicibacter_sp._S15_bc15__testmultiplegenomes.RAST.CDS.2358

Subsystem: Lysine biosynthesis